Pathway: Butanoate metabolism - Rhodococcus sp. W8901
KEGG pathway rhwq00650
Organism: Rhodococcus sp. W8901 (Prokaryotes > Bacteria > Actinomycetota > Rhodococcus)
Genes are placed on KEGG's reference pathway by orthology. The organism may not use every step.
Only part of this genome's gene assignments is listed here.
Class: Metabolism > Carbohydrate metabolism

Reactions
* Acetyl-CoA <=> Acetoacetyl-CoA. 2 Acetyl-CoA <=> CoA + Acetoacetyl-CoA (R00238, EC 2.3.1.9). Catalysed by acetyl-CoA C-acetyltransferase: HUN07_15820.
* 4-Aminobutanoate <=> Succinate semialdehyde. 4-Aminobutanoate + 2-Oxoglutarate <=> Succinate semialdehyde + L-Glutamate (R01648, EC 2.6.1.19). Catalysed by 4-aminobutyrate aminotransferase / (S)-3-amino-2-methylpropionate transaminase / 5-aminovalerate transaminase: HUN07_02135.
* Acetoacetate => Acetoacetyl-CoA. ATP + Acetoacetate + CoA <=> AMP + Diphosphate + Acetoacetyl-CoA (R01357, EC 6.2.1.16). Catalysed by acetoacetyl-CoA synthetase: HUN07_05775.
* Succinate <=> Fumarate. Quinone + Succinate <=> Hydroquinone + Fumarate (R02164, EC 1.3.5.1). Catalysed by succinate dehydrogenase cytochrome b subunit: sdhC (HUN07_19700); succinate dehydrogenase membrane anchor subunit: HUN07_19705.
* Pyruvate => (S)-2-Acetolactate. (S)-2-Acetolactate + CO2 <=> 2 Pyruvate (R00226, EC 2.2.1.6). Catalysed by acetolactate synthase I/III small subunit: ilvN (HUN07_18215).
* Butanal => Butanoyl-CoA. Butanal + CoA + NAD+ <=> Butanoyl-CoA + NADH + H+ (R01172, EC 1.2.1.10). Catalysed by acetaldehyde dehydrogenase: HUN07_03985.
* Crotonoyl-CoA <=> (S)-3-Hydroxybutanoyl-CoA. (S)-3-Hydroxybutanoyl-CoA <=> Crotonoyl-CoA + H2O (R03026, EC 4.2.1.17). Catalysed by enoyl-CoA hydratase: HUN07_18405; 3-hydroxyacyl-CoA dehydrogenase / enoyl-CoA hydratase / 3-hydroxybutyryl-CoA epimerase: HUN07_02520.
* (S)-3-Hydroxybutanoyl-CoA <=> Acetoacetyl-CoA. (S)-3-Hydroxybutanoyl-CoA + NAD+ <=> Acetoacetyl-CoA + NADH + H+ (R01975, EC 1.1.1.35). Catalysed by 3-hydroxyacyl-CoA dehydrogenase / enoyl-CoA hydratase / 3-hydroxybutyryl-CoA epimerase: HUN07_02520.
* (S)-3-Hydroxybutanoyl-CoA <=> (R)-3-Hydroxybutanoyl-CoA (R03276, EC 5.1.2.3). Catalysed by 3-hydroxyacyl-CoA dehydrogenase / enoyl-CoA hydratase / 3-hydroxybutyryl-CoA epimerase: HUN07_02520.
